Organism: Delftia acidovorans SPH-1
Category: Metabolite Pathway / Metabolic
Propagated by homology from SMP0002096

Description:
The most common pathway for methylglyoxal detoxification is the glyoxalase system, which is composed of two enzymes that together convert methylglyoxal to (R)-lactate in the presence of glutathione. However, in E. coli, a single enzyme, glyoxalase III, catalyzes this conversion in a single step without involvement of glutathione. Activity of glyoxalase III increases at the transition to stationary phase and expression is dependent on RpoS, suggesting that this pathway may be important during stationary phase. (EcoCyc)

Pathway: Methylglyoxal Degradation II (SMP0530574)